Pyruvate metabolism in an organism or community that the file does not name
Subsystem of FNED7-bin-6 (celawson87/reverseEcology), a genome-scale metabolic model of an organism or community that the file does not name. It holds 5 reactions and 6 genes.
The model file names no subsystems; reactions are grouped by the subsystem or pathway that their identifiers have in BiGG, VMH, KEGG or MetaCyc, so a group may be only a fragment of its pathway.

1. phosphate oxaloacetate carboxy lyase adding phosphatephosphoenolpyruvate forming, EC 4.1.1.31
   Phosphate + Oxaloacetate + H+ ⇌ H2O + CO2 + Phosphoenolpyruvate  (cytosol)
   Genes: FNED7-bin-6_CDS_1549

2. (S)-Lactate:ferricytochrome-c 2-oxidoreductase, EC 1.1.2.3
   2 Cytochrome c3+ + L-Lactate ⇌ Pyruvate + 2 H+ + 2 Cytochrome c2+  (cytosol)
   Genes: FNED7-bin-6_CDS_2188 or FNED7-bin-6_CDS_2189

3. (S)-Malate:NADP+ oxidoreductase(oxaloacetate-decarboxylating), EC 1.1.1.40
   NADP + L-Malate → NADPH + CO2 + Pyruvate  (cytosol)
   Genes: FNED7-bin-6_CDS_2336

4. S lactate acetaldehyde lyase formate forming, EC 4.1.2.36
   L-Lactate ⇌ Formate + Acetaldehyde  (cytosol)
   Genes: FNED7-bin-6_CDS_1975

5. S Lactoylglutathione hydrolase, EC 3.1.2.6
   H2O + (R)-S-Lactoylglutathione → GSH + H+ + D-Lactate  (cytosol)
   Genes: FNED7-bin-6_CDS_2520